One subsystem of 1382926.3 (emmamglass/PATHGENN), a genome-scale metabolic model of Helicobacter pylori oki828: 7 reactions and 1 gene.
The model file names no subsystems; reactions are grouped by the subsystem or pathway that their identifiers have in BiGG, VMH, KEGG or MetaCyc, so a group may be only a fragment of its pathway.
Gene identifiers with a prefix, such as hpd:KHP_0323, appear to be sequence matches in KEGG and can belong to other species.

- (2S)-2-hydroxy-2-methyl-3-oxobutanoate + NADPH + H+ <=> (2R)-2,3-dihydroxy-3-methylbutanoate + NADP in the cytosol. (R)-2,3-Dihydroxy-3-methylbutanoate:NADP+ oxidoreductase (isomerizing) (EC 1.1.1.86), encoded by hpd:KHP_0323.
- (2S)-2-hydroxy-2-methyl-3-oxobutanoate <=> 2-Oxo-3-hydroxyisovalerate in the cytosol. (S)-2-Acetolactate methylmutase (EC 1.1.1.86, 5.4.99.3), encoded by hpd:KHP_0323.
- NADP + 2,3-Dihydroxy-isovalerate <=> NADPH + H+ + 2-Oxo-3-hydroxyisovalerate in the cytosol. (R)-2,3-Dihydroxy-3-methylbutanoate:NADP+ oxidoreductase (EC 1.1.1.86), encoded by hpd:KHP_0323.
- 2,3-Dihydroxy-3-methylvalerate + NADP <=> NADPH + H+ + (R)-3-Hydroxy-3-methyl-2-oxopentanoate in the cytosol. (R)-2,3-Dihydroxy-3-methylpentanoate:NADP+ oxidoreductase (EC 1.1.1.86), encoded by hpd:KHP_0323.
- 2-Aceto-2-hydroxybutanoate <=> (R)-3-Hydroxy-3-methyl-2-oxopentanoate in the cytosol. (S)-2-Aceto-2-hydroxybutanoate:NADP+ oxidoreductase (isomerizing) (EC 1.1.1.86, 5.4.99.3), encoded by hpd:KHP_0323.
- 2,3-Dihydroxy-3-methylvalerate => H2O + 3MOP in the cytosol. (R)-2,3-Dihydroxy-3-methylpentanoate hydro-lyase (EC 4.2.1.9), no gene assigned.
- Pyruvate + H+ + 2-Oxobutyrate <=> CO2 + 2-Aceto-2-hydroxybutanoate in the cytosol. Pyruvate:2-Oxobutanoate Acetaldehydetransferase (Decarboxylating) (EC 2.2.1.6), no gene assigned.

Subsystem: Valine, leucine and isoleucine biosynthesis